AGORA2 Helicobacter pylori CCHI 33: Biotin metabolism
Organism: Helicobacter pylori CCHI 33
8 reactions and 7 genes.
Reactions are grouped by the subsystem they have in other AGORA2 strains.

1. 8-amino-7-oxononanoate synthase (AOXSr), EC 2.3.1.47
   L-alanine + proton + Pimeloyl-CoA <-> 8-Amino-7-oxononanoate + Carbon dioxide + Coenzyme A  (cytoplasm)
   MetaNetX MNXR733

2. adenosylmethionine-8-amino-7-oxononanoate transaminase (AMAOTr), EC 2.6.1.62
   8-Amino-7-oxononanoate + S-Adenosyl-L-methionine <-> S-Adenosyl-4-methylthio-2-oxobutanoate + 7,8-Diaminononanoate  (cytoplasm)
   Genes: 1200325.3.1180.peg
   MetaNetX MNXR700

3. dethiobiotin synthase (DBTS), EC 6.3.3.3
   ATP + Carbon dioxide + 7,8-Diaminononanoate -> ADP + Dethiobiotin + 3 proton + hydrogenphosphate  (cytoplasm)
   Genes: 1200325.3.117.peg
   MetaNetX MNXR1455

4. Biotin synthase (BTS4), EC 2.8.1.6
   S-Adenosyl-L-methionine + Dethiobiotin + Sulfur -> Biotin + 5-Deoxyadenosine + proton + L-methionine  (cytoplasm)
   Genes: 1200325.3.4.peg
   MetaNetX MNXR81823

5. Biotin sulfoxide reductase (BSORx), EC 1.-.-.-
   d-biotin d-sulfoxide + proton + Nicotinamide adenine dinucleotide - reduced -> Biotin + Water + Nicotinamide adenine dinucleotide  (cytoplasm)
   Genes: A608_RS05440
   MetaNetX MNXR26767

6. Biotin sulfoxide reductase (BSORy), EC 1.-.-.-
   d-biotin d-sulfoxide + proton + Nicotinamide adenine dinucleotide phosphate - reduced -> Biotin + Water + Nicotinamide adenine dinucleotide phosphate  (cytoplasm)
   Genes: A608_RS05440
   MetaNetX MNXR26768

7. biotin-carboxyl-carrier-protein:carbon-dioxide ligase (ADP-forming) (BTNCLi)
   Holocarboxylase (biotin covalent bound to Lys residue of apoC) + ATP + Bicarbonate -> ADP + Carboxybiotin-carboxyl-carrier protein + proton + hydrogenphosphate  (cytoplasm)
   Genes: unknown gene and A608_RS05260 and unknown gene and A608_RS05255

8. Malonyl-CoA methyltransferase BioC (MALCOAMT), EC 2.1.1.197
   S-Adenosyl-L-methionine + Malonyl-CoA -> S-Adenosyl-L-homocysteine + Malonyl-CoA methyl ester  (cytoplasm)
   Genes: 1200325.3.1377_2.peg